Peptide metabolism in Helicobacter pylori HP250AFii
Subsystem of AGORA2 Helicobacter pylori HP250AFii, a genome-scale metabolic model of Helicobacter pylori HP250AFii, version 2.01. It holds 18 reactions and 3 genes.
Reactions are grouped by the subsystem they have in other AGORA2 strains.

reaction | equation | compartment | EC | gene rule | PMID
ALAASP1c: Hydrolysis of L-alanyl-L-aspartate | L-alanyl-L-aspartate + H2O ⇌ L-alanine + L-aspartate | cytoplasm | 3.4.11.23 | HMPREF1438_RS06955 or WP_001018132.1 or HMPREF1438_RS02660 | -
ALAGLN1c: Hydrolysis of L-alanyl-L-glutamine | L-alanyl-L-glutamine + H2O ⇌ L-alanine + L-glutamine | cytoplasm | 3.4.11.23 | HMPREF1438_RS06955 or WP_001018132.1 or HMPREF1438_RS02660 | -
ALAGLU1c: Hydrolysis of L-alanyl-L-glutamate | L-alanyl-L-glutamate + H2O ⇌ L-alanine + L-glutamate | cytoplasm | 3.4.11.23 | HMPREF1438_RS06955 or WP_001018132.1 or HMPREF1438_RS02660 | -
ALAGLY1c: Hydrolysis of L-alanylglycine | L-alanylglycine + H2O ⇌ L-alanine + Glycine | cytoplasm | 3.4.11.23 | WP_001018132.1 or HMPREF1438_RS06955 or HMPREF1438_RS02660 | -
ALAHIS1c: Hydrolysis of L-alanyl-L-histidine | L-alanyl-L-histidine + H2O ⇌ L-alanine + L-histidine | cytoplasm | 3.4.11.23 | WP_001018132.1 or HMPREF1438_RS06955 or HMPREF1438_RS02660 | -
ALALEU1c: Hydrolysis of L-alanyl-L-leucine | L-alanyl-L-leucine + H2O ⇌ L-alanine + L-leucine | cytoplasm | 3.4.11.23 | HMPREF1438_RS06955 or WP_001018132.1 or HMPREF1438_RS02660 | -
ALATHR1c: Hydrolysis of L-alanyl-L-threonine | L-alanyl-L-threonine + H2O ⇌ L-alanine + L-threonine | cytoplasm | 3.4.11.23 | HMPREF1438_RS06955 or WP_001018132.1 or HMPREF1438_RS02660 | -
METALA1c: Hydrolysis of L-methionyl-L-alanine | H2O + L-methionyl-L-alanine ⇌ L-alanine + L-methionine | cytoplasm | 3.4.11.23 | HMPREF1438_RS06955 or WP_001018132.1 or HMPREF1438_RS02660 | -
GLYMET1c: Hydrolysis of Glycyl-L-methionine | Glycyl-L-methionine + H2O ⇌ Glycine + L-methionine | cytoplasm | 3.4.11.23 | HMPREF1438_RS06955 or WP_001018132.1 or HMPREF1438_RS02660 | -
GLYASN1c: Hydrolysis of Glycyl-L-asparagine | Glycyl-L-asparagine + H2O ⇌ L-asparagine + Glycine | cytoplasm | 3.4.11.23 | HMPREF1438_RS06955 or WP_001018132.1 or HMPREF1438_RS02660 | -
GLYASP1c: Hydrolysis of Glycyl-L-aspartate | Glycyl-L-aspartate + H2O ⇌ L-aspartate + Glycine | cytoplasm | 3.4.11.23 | HMPREF1438_RS06955 or WP_001018132.1 or HMPREF1438_RS02660 | -
GLYGLN1c: Hydrolysis of Glycyl-L-glutamine | Glycyl-L-glutamine + H2O ⇌ L-glutamine + Glycine | cytoplasm | 3.4.11.23 | HMPREF1438_RS06955 or WP_001018132.1 or HMPREF1438_RS02660 | -
GLYGLU1c: Hydrolysis of Glycyl-L-glutamate | Glycyl-L-glutamate + H2O ⇌ L-glutamate + Glycine | cytoplasm | 3.4.11.23 | HMPREF1438_RS06955 or WP_001018132.1 or HMPREF1438_RS02660 | -
GLYLEUHYDROc: Hydrolysis of Glycylleucine | Glycylleucine + H2O ⇌ Glycine + L-leucine | cytoplasm | 3.4.11.2 | WP_001018132.1 or HMPREF1438_RS06955 or HMPREF1438_RS02660 | -
GLYPHEHYc: Hydrolysis of Glycylphenylalanine | Glycylphenylalanine + H2O ⇌ Glycine + L-phenylalanine | cytoplasm | 3.4.11.2 | HMPREF1438_RS06955 or WP_001018132.1 or HMPREF1438_RS02660 | -
GLYPROPRO1c: Hydrolysis of Prolylglycine | Glycylproline + H2O ⇌ Glycine + L-proline | cytoplasm | 3.4.13.18 | WP_001018132.1 or HMPREF1438_RS06955 or HMPREF1438_RS02660 | -
GLYTYR1c: Hydrolysis of Glycyl-L-tyrosine | Glycyl-L-tyrosine + H2O ⇌ Glycine + L-tyrosine | cytoplasm | 3.4.11.23 | WP_001018132.1 or HMPREF1438_RS06955 or HMPREF1438_RS02660 | -
AMPTASEGC: Gly-Cys aminopeptidase | Gly-Cys + H2O → L-cysteine + Glycine | cytoplasm | - | WP_001018132.1 or HMPREF1438_RS06955 or HMPREF1438_RS02660 | -